AGORA2 Lachnoclostridium nov ERR2221159: Glycolysis/gluconeogenesis
Organism: Lachnoclostridium nov ERR2221159
31 reactions and 60 genes.
Reactions are grouped by the subsystem they have in other AGORA2 strains.

1. 6-phospho-beta-glucosidase (6PHBG), EC 3.2.1.86
   H2O + Salicin 6-phosphate -> 2-(Hydroxymethyl)phenol + D-Glucose 6-phosphate  (cytoplasm)
   Genes: ERR2221159.contigs.RAST.CDS.245 or ERR2221159.contigs.RAST.CDS.4022 or ERR2221159.contigs.RAST.CDS.565
   MetaNetX MNXR68225

2. alpha-D-Glucose 6-phosphate ketol-isomerase (G6PI), EC 5.3.1.9
   D-Glucose 6-phosphate <-> beta-D-glucose 6-phosphate  (cytoplasm)
   Genes: ERR2221159.contigs.RAST.CDS.2357
   MetaNetX MNXR69084

3. beta-D-Glucose 6-phosphate ketol-isomerase (G6PI3), EC 5.3.1.9
   beta-D-glucose 6-phosphate <-> D-Fructose 6-phosphate  (cytoplasm)
   Genes: ERR2221159.contigs.RAST.CDS.2357
   MetaNetX MNXR82946

4. Phosphofructokinase (PFK), EC 2.7.1.11
   ATP + D-Fructose 6-phosphate -> ADP + D-Fructose 1,6-bisphosphate + H+  (cytoplasm)
   Genes: ERR2221159.contigs.RAST.CDS.1081 or ERR2221159.contigs.RAST.CDS.4851 or ERR2221159.contigs.RAST.CDS.1647 or ERR2221159.contigs.RAST.CDS.1166
   MetaNetX MNXR102507

5. Fructose-Bisphosphate Aldolase (FBA), EC 4.1.2.13
   D-Fructose 1,6-bisphosphate <-> Dihydroxyacetone phosphate + Glyceraldehyde 3-phosphate  (cytoplasm)
   Genes: ERR2221159.contigs.RAST.CDS.4486 or ERR2221159.contigs.RAST.CDS.3824 or ERR2221159.contigs.RAST.CDS.4588 or ERR2221159.contigs.RAST.CDS.2554 or ERR2221159.contigs.RAST.CDS.3558 or ERR2221159.contigs.RAST.CDS.4586 or ERR2221159.contigs.RAST.CDS.4206 or ERR2221159.contigs.RAST.CDS.1478 or ERR2221159.contigs.RAST.CDS.3800 or ERR2221159.contigs.RAST.CDS.826
   Rhea 14732; KEGG R01068; MetaNetX MNXR99459

6. Triose-Phosphate Isomerase (TPI), EC 5.3.1.1
   Dihydroxyacetone phosphate <-> Glyceraldehyde 3-phosphate  (cytoplasm)
   Genes: ERR2221159.contigs.RAST.CDS.1541 or ERR2221159.contigs.RAST.CDS.3557 or ERR2221159.contigs.RAST.CDS.3985
   KEGG R01015; MetaNetX MNXR104918

7. Glyceraldehyde-3-Phosphate Dehydrogenase (GAPD), EC 1.2.1.12, 1.2.1.59
   Glyceraldehyde 3-phosphate + NAD+ + phosphate <-> 3-Phospho-D-glyceroyl phosphate + H+ + NADH  (cytoplasm)
   Genes: ERR2221159.contigs.RAST.CDS.1539
   Rhea 10303; KEGG R01061; MetaNetX MNXR100040

8. Acylphosphatase (ACYP), EC 3.6.1.7
   3-Phospho-D-glyceroyl phosphate + H2O -> 3-Phospho-D-glycerate + H+ + phosphate  (cytoplasm)
   Genes: ERR2221159.contigs.RAST.CDS.1990
   KEGG R01515; MetaNetX MNXR95410

9. Phosphoglycerate Kinase (PGK), EC 2.7.2.3
   3-Phospho-D-glycerate + ATP <-> 3-Phospho-D-glyceroyl phosphate + ADP  (cytoplasm)
   Genes: ERR2221159.contigs.RAST.CDS.1540
   Rhea 14804; KEGG R01512; MetaNetX MNXR102538

10. Phosphoglycerate Mutase (PGM), EC 5.4.2.1, 5.4.2.11, 5.4.2.12
   D-Glycerate 2-phosphate <-> 3-Phospho-D-glycerate  (cytoplasm)
   Genes: ERR2221159.contigs.RAST.CDS.1543
   Rhea 15904; KEGG R01518; MetaNetX MNXR102547

11. Fructose-Bisphosphatase (FBP), EC 3.1.3.11
   D-Fructose 1,6-bisphosphate + H2O -> D-Fructose 6-phosphate + phosphate  (cytoplasm)
   Genes: ERR2221159.contigs.RAST.CDS.2260
   MetaNetX MNXR99465

12. Glucose-6-Phosphate Isomerase (PGI), EC 5.3.1.9
   D-Glucose 6-phosphate <-> D-Fructose 6-phosphate  (cytoplasm)
   Genes: ERR2221159.contigs.RAST.CDS.2357
   MetaNetX MNXR102535

13. Salicin 6 phosphate glucohydrolase (6PHBG2), EC 3.2.1.86
   H2O + Salicin 6-phosphate -> 2-(Hydroxymethyl)phenol + beta-D-glucose 6-phosphate  (cytoplasm)
   Genes: ERR2221159.contigs.RAST.CDS.4022 or ERR2221159.contigs.RAST.CDS.565 or ERR2221159.contigs.RAST.CDS.245
   MetaNetX MNXR54928

14. Arbutin 6-phosphate glucohydrolase (AB6PGH), EC 3.2.1.86
   Arbutin 6-phosphate + H2O -> D-Glucose 6-phosphate + Hydroquinone  (cytoplasm)
   Genes: ERR2221159.contigs.RAST.CDS.245 or ERR2221159.contigs.RAST.CDS.4022 or ERR2221159.contigs.RAST.CDS.565
   MetaNetX MNXR80352

15. Arbutin 6-phosphate glucohydrolase (AB6PGH2), EC 3.2.1.86
   Arbutin 6-phosphate + H2O -> beta-D-glucose 6-phosphate + Hydroquinone  (cytoplasm)
   Genes: ERR2221159.contigs.RAST.CDS.245 or ERR2221159.contigs.RAST.CDS.4022 or ERR2221159.contigs.RAST.CDS.565
   MetaNetX MNXR79708

16. alcohol dehydrogenase (ethanol) (ALCD2x), EC 1.1.1.1, 1.1.1.71
   Ethanol + NAD+ <-> Acetaldehyde + H+ + NADH  (cytoplasm)
   Genes: ERR2221159.contigs.RAST.CDS.2439 or ERR2221159.contigs.RAST.CDS.482 or ERR2221159.contigs.RAST.CDS.3798 or ERR2221159.contigs.RAST.CDS.484 or ERR2221159.contigs.RAST.CDS.3095 or ERR2221159.contigs.RAST.CDS.3130 or ERR2221159.contigs.RAST.CDS.1099 or ERR2221159.contigs.RAST.CDS.3098 or ERR2221159.contigs.RAST.CDS.2635 or ERR2221159.contigs.RAST.CDS.574
   Rhea 25293; KEGG R00754; MetaNetX MNXR95725

17. Aldehyde Dehydrogenase (Acetaldehyde, NAD) (ALDD2x), EC 1.2.1.3, 1.2.1.5
   Acetaldehyde + H2O + NAD+ -> Acetate + 2 H+ + NADH  (cytoplasm)
   Genes: ERR2221159.contigs.RAST.CDS.4087 or ERR2221159.contigs.RAST.CDS.4487 or ERR2221159.contigs.RAST.CDS.336 or ERR2221159.contigs.RAST.CDS.2907 or ERR2221159.contigs.RAST.CDS.4086
   Rhea 25297; KEGG R00710; MetaNetX MNXR95749

18. aldehyde dehydrogenase D glyceraldehyde NAD (ALDD8x)
   D-Glyceraldehyde + H2O + NAD+ -> D-glycerate + 2 H+ + NADH  (cytoplasm)
   Genes: ERR2221159.contigs.RAST.CDS.4086 or ERR2221159.contigs.RAST.CDS.2907 or ERR2221159.contigs.RAST.CDS.336 or ERR2221159.contigs.RAST.CDS.4487 or ERR2221159.contigs.RAST.CDS.4087

19. 6-phospho-beta-glucosidase (BGLA1), EC 3.2.1.86
   6-Phospho-beta-D-glucosyl-(1,4)-D-glucose + H2O -> D-Glucose 6-phosphate + D-glucose  (cytoplasm)
   Genes: ERR2221159.contigs.RAST.CDS.4022 or ERR2221159.contigs.RAST.CDS.565 or ERR2221159.contigs.RAST.CDS.245
   MetaNetX MNXR93692

20. aldose 1-epimerase (glucose), reversible (GALM1r), EC 5.1.3.3
   beta D-glucose <-> D-glucose  (cytoplasm)
   Genes: ERR2221159.contigs.RAST.CDS.424
   MetaNetX MNXR93728

21. Hexokinase (D-Glucose:ATP) (HEX1), EC 2.7.1.1, 2.7.1.2
   ATP + D-glucose -> ADP + D-Glucose 6-phosphate + H+  (cytoplasm)
   Genes: ERR2221159.contigs.RAST.CDS.2247
   Rhea 17828; KEGG R00299; MetaNetX MNXR100612

22. Enolase (ENO), EC 4.2.1.11
   D-Glycerate 2-phosphate <-> H2O + Phosphoenolpyruvate  (cytoplasm)
   Genes: ERR2221159.contigs.RAST.CDS.2869 or ERR2221159.contigs.RAST.CDS.2700
   Rhea 10167; KEGG R00658; MetaNetX MNXR97932

23. Pyruvate Kinase (PYK), EC 2.7.1.40
   ADP + H+ + Phosphoenolpyruvate -> ATP + Pyruvate  (cytoplasm)
   Genes: ERR2221159.contigs.RAST.CDS.1551 or ERR2221159.contigs.RAST.CDS.3715
   Rhea 18160; KEGG R00200; MetaNetX MNXR103371

24. L-Lactate Dehydrogenase (LDH_L), EC 1.1.1.27
   L-lactate + NAD+ <-> H+ + NADH + Pyruvate  (cytoplasm)
   Genes: ERR2221159.contigs.RAST.CDS.2057 or ERR2221159.contigs.RAST.CDS.1341
   Rhea 23447; KEGG R00703; MetaNetX MNXR101040

25. Pyruvate,phosphate dikinase. (PPDK), EC 2.7.9.1
   ATP + phosphate + Pyruvate -> AMP + H+ + Phosphoenolpyruvate + Diphosphate  (cytoplasm)
   Genes: ERR2221159.contigs.RAST.CDS.524
   MetaNetX MNXR4389

26. phosphoenolpyruvate synthase (PPS), EC 2.7.9.2
   ATP + H2O + Pyruvate -> AMP + 2 H+ + Phosphoenolpyruvate + phosphate  (cytoplasm)
   Genes: ERR2221159.contigs.RAST.CDS.3811 or ERR2221159.contigs.RAST.CDS.213
   MetaNetX MNXR4414

27. fructose-1-phosphate kinase (FRUK), EC 2.7.1.56
   ATP + D-Fructose 1-phosphate -> ADP + D-Fructose 1,6-bisphosphate + H+  (cytoplasm)
   Genes: unknown gene and (ERR2221159.contigs.RAST.CDS.1927 or ERR2221159.contigs.RAST.CDS.1181 or ERR2221159.contigs.RAST.CDS.1820)
   MetaNetX MNXR2301

28. glucose-1-phosphate adenylyltransferase (GLGC), EC 2.7.7.27
   ATP + D-Glucose 1-phosphate + H+ -> ADP alpha-D-glucoside(2-) + Diphosphate  (cytoplasm)
   Genes: (ERR2221159.contigs.RAST.CDS.3752 or ERR2221159.contigs.RAST.CDS.3751 or ERR2221159.contigs.RAST.CDS.1167) and ERR2221159.contigs.RAST.CDS.1168
   MetaNetX MNXR33815

29. ATPD-glucose 6-phosphotransferase (HEXb), EC 2.7.1.1
   ATP + beta D-glucose -> ADP + beta-D-glucose 6-phosphate + H+  (cytoplasm)
   Genes: ERR2221159.contigs.RAST.CDS.2247
   MetaNetX MNXR5673

30. pyruvate dehydrogenase (dihydrolipoamide dehydrogenase) (PDHc), EC 1.8.1.4
   dihydrolipoamide + NAD+ -> H+ + lipoamide + NADH  (cytoplasm)
   Genes: ERR2221159.contigs.RAST.CDS.827
   MetaNetX MNXR55548

31. Phosphofructokinase (PFK_2), EC 2.7.1.11
   ATP + D-Tagatose 6-phosphate -> ADP + H+ + D-Tagatose 1,6-biphosphate  (cytoplasm)
   Genes: ((ERR2221159.contigs.RAST.CDS.1927 or ERR2221159.contigs.RAST.CDS.1181 or ERR2221159.contigs.RAST.CDS.1820) and unknown gene) or ERR2221159.contigs.RAST.CDS.4851 or ERR2221159.contigs.RAST.CDS.1647 or ERR2221159.contigs.RAST.CDS.1166 or ERR2221159.contigs.RAST.CDS.1081
   MetaNetX MNXR4173

Genes: ERR2221159.contigs.RAST.CDS.245, ERR2221159.contigs.RAST.CDS.4022, ERR2221159.contigs.RAST.CDS.565, ERR2221159.contigs.RAST.CDS.1990, ERR2221159.contigs.RAST.CDS.2439, ERR2221159.contigs.RAST.CDS.482, ERR2221159.contigs.RAST.CDS.3798, ERR2221159.contigs.RAST.CDS.484, ERR2221159.contigs.RAST.CDS.3095, ERR2221159.contigs.RAST.CDS.3130, ERR2221159.contigs.RAST.CDS.1099, ERR2221159.contigs.RAST.CDS.3098, ERR2221159.contigs.RAST.CDS.2635, ERR2221159.contigs.RAST.CDS.574, ERR2221159.contigs.RAST.CDS.4087, ERR2221159.contigs.RAST.CDS.4487, ERR2221159.contigs.RAST.CDS.336, ERR2221159.contigs.RAST.CDS.2907, ERR2221159.contigs.RAST.CDS.4086, ERR2221159.contigs.RAST.CDS.2869, ERR2221159.contigs.RAST.CDS.2700, ERR2221159.contigs.RAST.CDS.4486, ERR2221159.contigs.RAST.CDS.3824, ERR2221159.contigs.RAST.CDS.4588, ERR2221159.contigs.RAST.CDS.2554, ERR2221159.contigs.RAST.CDS.3558, ERR2221159.contigs.RAST.CDS.4586, ERR2221159.contigs.RAST.CDS.4206, ERR2221159.contigs.RAST.CDS.1478, ERR2221159.contigs.RAST.CDS.3800, ERR2221159.contigs.RAST.CDS.826, ERR2221159.contigs.RAST.CDS.2260, ERR2221159.contigs.RAST.CDS.1927, ERR2221159.contigs.RAST.CDS.1181, ERR2221159.contigs.RAST.CDS.1820, ERR2221159.contigs.RAST.CDS.2357, ERR2221159.contigs.RAST.CDS.424, ERR2221159.contigs.RAST.CDS.1539, ERR2221159.contigs.RAST.CDS.3752, ERR2221159.contigs.RAST.CDS.3751, ERR2221159.contigs.RAST.CDS.1167, ERR2221159.contigs.RAST.CDS.1168, ERR2221159.contigs.RAST.CDS.2247, ERR2221159.contigs.RAST.CDS.2057, ERR2221159.contigs.RAST.CDS.1341, ERR2221159.contigs.RAST.CDS.827, ERR2221159.contigs.RAST.CDS.1081, ERR2221159.contigs.RAST.CDS.4851, ERR2221159.contigs.RAST.CDS.1647, ERR2221159.contigs.RAST.CDS.1166, ERR2221159.contigs.RAST.CDS.1540, ERR2221159.contigs.RAST.CDS.1543, ERR2221159.contigs.RAST.CDS.524, ERR2221159.contigs.RAST.CDS.3811, ERR2221159.contigs.RAST.CDS.213, ERR2221159.contigs.RAST.CDS.1551, ERR2221159.contigs.RAST.CDS.3715, ERR2221159.contigs.RAST.CDS.1541, ERR2221159.contigs.RAST.CDS.3557, ERR2221159.contigs.RAST.CDS.3985